pair2_40-160GAP (csiro/PLUM): Cysteine Metabolism
Organism: Pseudomonas aeruginosa PAO1
6 reactions and 11 genes.
The model file names no subsystems; reactions are grouped by the subsystem or pathway that their identifiers have in BiGG, VMH, KEGG or MetaCyc, so a group may be only a fragment of its pathway.

reaction | equation | compartment | EC | gene rule | PMID
PAPSR: phosphoadenylyl-sulfate reductase (thioredoxin) | 3'-Phosphoadenylyl sulfate + Reduced thioredoxin => 2 H+ + Adenosine 3',5'-bisphosphate + Sulfite + Oxidized thioredoxin | cytosol | 1.8.4.8 | cysH [PA1756] | -
BPNT: 3',5'-bisphosphate nucleotidase | H2O + Adenosine 3',5'-bisphosphate => AMP + Phosphate | cytosol | 3.1.3.7, 3.1.3.97 | cysQ [PA5175] | -
SULR: sulfite reductase (NADPH2) | 3 H2O + Hydrogen sulfide + 3 Nicotinamide adenine dinucleotide phosphate <=> 4 H+ + 3 Nicotinamide adenine dinucleotide phosphate - reduced + Sulfite | cytosol | 1.8.1.2 | cysI [PA1838] or PA2906 or PA4130 | -
SADT2: sulfate adenylyltransferase | ATP + GTP + H2O + Sulfate => Adenosine 5'-phosphosulfate + GDP + Phosphate + Diphosphate | cytosol | 2.7.7.4 | cysD [PA4443] and cysN [PA4442] | -
SERAT: serine O-acetyltransferase | Acetyl-CoA + L-Serine <=> O-Acetyl-L-serine + Coenzyme A | cytosol | 2.3.1.30 | cysE [PA3816] | -
CYSS: cysteine synthase | O-Acetyl-L-serine + Hydrogen sulfide => Acetate + L-Cysteine | cytosol | 2.5.1.47, 2.5.1.65 | PA2104 or cysK [PA2709] or cysM [PA0932] | -